Peptidoglycan biosynthesis in Prevotella denticola F0289
Subsystem of 767031.3 (emmamglass/PATHGENN), a genome-scale metabolic model of Prevotella denticola F0289. It holds 6 reactions and 10 genes.
The model file names no subsystems; reactions are grouped by the subsystem or pathway that their identifiers have in BiGG, VMH, KEGG or MetaCyc, so a group may be only a fragment of its pathway.
The model names genes by KEGG entries, such as pdn:HMPREF9137_0414. These are probably homologs, not this organism's own genes.

1. Udp-N-Acetylmuramoyl-L-Alanyl-D-Glutamyl-L-Lysine:Alanyl-D-Alanine Ligase (Adp-Forming) (rxn03140_c), EC 6.3.2.10
   UDP-N-acetylmuramoyl-L-alanyl-D-glutamyl-L-lysine + ATP + Ala-Ala <=> UDP-N-acetylmuramoyl-L-alanyl-D-glutamyl-L-lysyl-D-alanyl-D-alanine + ADP + Phosphate + H+  (cytosol)
   Genes: pdn:HMPREF9137_0414 or hmo:HM1_1592 or thu:AC731_011185 or dsf:UWK_01734

2. Undecaprenyl-diphosphate phosphohydrolase (rxn03901_c), EC 3.6.1.27
   Bactoprenyl diphosphate + H2O => Phosphate + 2 H+ + Undecaprenylphosphate  (cytosol)
   Genes: pdn:HMPREF9137_1085 or spoi:IMCC21906_01552 or pdn:HMPREF9137_1253

3. Udpmurac(Oyl-L-Ala-D-Gamma-Glu-L-Lys-D-Ala-D-Ala):Undecaprenyl-Phosphate Phospho-N-Acetylmuramoyl-Pentapeptide-Transferase (rxn03903_c), EC 2.7.8.13
   UDPMurAc(oyl-L-Ala-D-gamma-Glu-L-Lys-D-Ala-D-Ala) + Undecaprenylphosphate <=> MurAc(oyl-L-Ala-D-gamma-Glu-L-Lys-D-Ala-D-Ala)-diphospho- undecaprenol + UMP  (cytosol)
   Genes: pdn:HMPREF9137_0789

4. Udp-N-Acetylmuramoyl-L-Alanyl-Gamma-D-Glutamyl-Meso-2,6-Diaminopimeloyl-D-Alanyl-D-Alanine:Undecaprenyl-Phosphate Phospho-N-Acetylmuramoyl-Pentapeptide-Transferase (rxn03904_c), EC 2.7.8.13
   Undecaprenylphosphate + UDP-N-acetylmuramoyl-L-alanyl-D-glutamyl-6-carboxy-L-lysyl-D-alanyl- D-alanine <=> UMP + Undecaprenyl-diphospho-N-acetylmuramoyl-L-alanyl-D-glutamyl-meso-2-6-diaminopimeloyl-D-alanyl-D-alanine  (cytosol)
   Genes: pdn:HMPREF9137_0789

5. Udp-N-Acetyl-D-Glucosamine:Undecaprenyl-Diphospho-N-Acetylmuramoyl-L-Alanyl-Gamma-D-Glutamyl-Meso-2,6-Diaminopimeloyl-D-Alanyl-D-Alanine 4-Beta-N-Acetylglucosaminlytransferase (rxn03408_c), EC 2.4.1.227
   Undecaprenyl-diphospho-N-acetylmuramoyl-L-alanyl-D-glutamyl-meso-2-6-diaminopimeloyl-D-alanyl-D-alanine + UDP-N-acetylglucosamine <=> Undecaprenyl-diphospho-N-acetylmuramoyl--N-acetylglucosamine-L-ala-D-glu-meso-2-6-diaminopimeloyl-D-ala-D-ala + UDP  (cytosol)
   Genes: pdn:HMPREF9137_0786 or lxy:O159_16300

6. Udp-N-Acetyl-D-Glucosamine:N-Acetyl-Alpha-D-Muramyl(Oyl-L-Ala-Gamma-D-Glu-L-Lys-D-Ala-D-Ala)-Diphosphoundecaprenol 4-Beta-N-Acetylglucosaminlytransferase (rxn03933_c), EC 2.4.1.227
   MurAc(oyl-L-Ala-D-gamma-Glu-L-Lys-D-Ala-D-Ala)-diphospho- undecaprenol + UDP-N-acetylglucosamine <=> Undecaprenyl-diphospho-N-acetylmuramoyl-(N-acetylglucosamine)-L-alanyl-gamma-D-glutamyl-L-lysyl-D-alanyl-D-alanine + UDP  (cytosol)
   Genes: pdn:HMPREF9137_0786 or lxy:O159_16300

Genes: pdn:HMPREF9137_0786, lxy:O159_16300, pdn:HMPREF9137_0414, hmo:HM1_1592, thu:AC731_011185, dsf:UWK_01734, pdn:HMPREF9137_0789, pdn:HMPREF9137_1085, spoi:IMCC21906_01552, pdn:HMPREF9137_1253